YL44 (AGStecher/OMM12-Resource): genome-scale metabolic model of Akkermansia muciniphila
File akkermansia_muciniphila_YL44_model.xml in the GitHub repository AGStecher/OMM12-Resource.
gapseq version: 1.4.0 a0b13801; Sequence DB md5sum: 954ab58 (2024-11-06, Bacteria)

The model has 1523 reactions, 1363 metabolites and 344 genes. Metabolites by compartment: cytosol 1207, extracellular space 149, periplasm 7.

Subsystems (reactions, genes):
- Reactions with no subsystem: 315, 43
- Exchange and demand reactions: 149, 0
- palmitate biosynthesis II (type II fatty acid synthase): 84, 7
- stearate biosynthesis II (bacteria and plants): 84, 7
- PWY-8279: 75, 7
- MUC-GLYCAN DEG: 73, 14
- stearate biosynthesis IV: 70, 6
- anteiso-branched-chain fatty acid biosynthesis: 59, 9
- odd iso-branched-chain fatty acid biosynthesis: 59, 9
- even iso-branched-chain fatty acid biosynthesis: 59, 9
- mycolate biosynthesis: 56, 7
- palmitoleate biosynthesis I (from (5Z)-dodec-5-enoate): 51, 7
- fatty acid elongation -- saturated: 50, 5
- suberin monomers biosynthesis: 47, 0
- cutin biosynthesis: 47, 0
- stearate biosynthesis I (animals and fungi): 47, 0
- sporopollenin precursors biosynthesis: 47, 0
- streptorubin B biosynthesis: 47, 5
- 8-amino-7-oxononanoate biosynthesis I: 46, 7
- (5Z)-dodecenoate biosynthesis I: 45, 5
- gondoate biosynthesis (anaerobic): 45, 5
- oleate biosynthesis IV (anaerobic): 45, 5
- (5Z)-dodecenoate biosynthesis II: 45, 5
- glycolysis I (from glucose 6-phosphate): 43, 12
- stearate biosynthesis III (fungi): 42, 6
- tetradecanoate biosynthesis (mitochondria): 42, 7
- phytol degradation: 41, 3
- sphingosine and sphingosine-1-phosphate metabolism: 40, 3
- cis-vaccenate biosynthesis: 40, 7
- palmitate biosynthesis I (type I fatty acid synthase): 40, 8
- glycolysis II (from fructose 6-phosphate): 39, 11
- glycolysis III (from glucose): 39, 12
- oleate biosynthesis I (plants): 39, 2
- stachyose degradation: 37, 5
- glycolysis IV (plant cytosol): 36, 12
- octanoyl-[acyl-carrier protein] biosynthesis (mitochondria, yeast): 36, 5
- fatty acid biosynthesis initiation (type I): 35, 7
- long chain fatty acid ester synthesis (engineered): 34, 2
- formaldehyde assimilation II (assimilatory RuMP Cycle): 33, 4
- octane oxidation: 33, 0
- oleate beta-oxidation: 33, 0
- long-chain fatty acid activation: 33, 0
- capsaicin biosynthesis: 33, 0
- wax esters biosynthesis II: 33, 0
- gamma-linolenate biosynthesis II (animals): 33, 0
- linoleate biosynthesis II (animals): 33, 0
- fatty acid alpha-oxidation II: 33, 0
- ceramide degradation by alpha-oxidation: 33, 0
- phosphatidylcholine acyl editing: 33, 0
- 6-gingerol analog biosynthesis (engineered): 33, 0
- alkane biosynthesis II: 33, 0
- icosapentaenoate biosynthesis II (6-desaturase, mammals): 33, 0
- fatty acid salvage: 33, 0
- ceramide and sphingolipid recycling and degradation (yeast): 33, 0
- icosapentaenoate biosynthesis III (8-desaturase, mammals): 33, 0
- BIFIDOSHUNT2: 31, 9
- Bifidobacterium shunt: 30, 9
- methylaspartate cycle: 30, 14
- melibiose degradation: 30, 2
- TCA cycle I (prokaryotic): 29, 10
- detoxification of reactive carbonyls in chloroplasts: 29, 3
- TCA cycle VII (acetate-producers): 28, 8
- L-phenylalanine degradation IV (mammalian, via side chain): 28, 5
- 8-amino-7-oxononanoate biosynthesis IV: 28, 6
- TCA cycle VI (Helicobacter): 27, 7
- TCA cycle IV (2-oxoglutarate decarboxylase): 26, 9
- reductive TCA cycle I: 26, 9
- partial TCA cycle (obligate autotrophs): 26, 7
- TCA cycle V (2-oxoglutarate synthase): 26, 10
- methylglyoxal degradation III: 26, 3
- L-arabinose degradation II: 26, 3
- D-galactose degradation IV: 26, 3
- D-arabinose degradation V: 26, 3
- pyrimidine deoxyribonucleotides de novo biosynthesis I: 25, 9
- 1,3-propanediol biosynthesis (engineered): 25, 5
- formaldehyde assimilation III (dihydroxyacetone cycle): 25, 5
- Rubisco shunt: 24, 6
- homocysteine and cysteine interconversion: 24, 3
- L-isoleucine biosynthesis I (from threonine): 23, 6
- pyrimidine deoxyribonucleotides de novo biosynthesis III: 23, 8
- PWY-8404: 23, 9
- TCA cycle III (animals): 23, 9
- Calvin-Benson-Bassham cycle: 23, 5
- gluconeogenesis I: 22, 12
- heterolactic fermentation: 22, 11
- L-isoleucine biosynthesis III: 21, 5
- L-valine biosynthesis: 21, 5
- glycogen degradation I: 21, 4
- glycolysis V (Pyrococcus): 21, 8
- gluconeogenesis III: 21, 11
- FOLATE-SYN-GS1: 21, 4
- anaerobic energy metabolism (invertebrates, cytosol): 20, 6
- L-methionine biosynthesis I: 20, 5
- bacterial bioluminescence: 20, 2
- tRNA charging: 20, 21
- pyruvate fermentation to isobutanol (engineered): 19, 6
- pyrimidine deoxyribonucleotides de novo biosynthesis II: 19, 3
- reductive TCA cycle II: 19, 8
- TCA cycle II (plants and fungi): 19, 9
- pentose phosphate pathway (non-oxidative branch) II: 19, 3
- phenylethanol biosynthesis: 19, 4
- serotonin degradation: 19, 4
- noradrenaline and adrenaline degradation: 19, 4
- salidroside biosynthesis: 19, 4
- L-tryptophan degradation X (mammalian, via tryptamine): 19, 3
- L-glutamine biosynthesis III: 18, 5
- L-methionine biosynthesis II (plants): 18, 4
- phenylethylamine degradation I: 18, 2
- putrescine degradation III: 18, 2
- L-tryptophan degradation VI (via tryptamine): 18, 2
- melatonin degradation II: 18, 2
- dopamine degradation: 18, 2
- aromatic biogenic amine degradation (bacteria): 18, 2
- TYR-DEG-4HPAC: 18, 2
- dZTP biosynthesis: 17, 2
- TCA cycle VIII (Chlamydia): 17, 9
- phosphatidylethanolamine biosynthesis I: 17, 1
- L-isoleucine biosynthesis II: 16, 6
- sucrose biosynthesis II: 16, 4
- folate transformations II: 16, 7
- L-isoleucine biosynthesis IV: 15, 5
- pyrimidine deoxyribonucleotides dephosphorylation: 15, 1
- tunicamycin biosynthesis: 15, 1
- seleno-amino acid biosynthesis (plants): 15, 6
- N10-formyl-tetrahydrofolate biosynthesis: 15, 6
- L-lysine biosynthesis IV: 14, 4
- xyloglucan degradation II (exoglucanase): 14, 2
- adenosine nucleotides degradation I: 14, 2
- oleate biosynthesis II (animals and fungi): 14, 0
- peptidoglycan recycling I: 13, 10
- starch degradation I: 13, 2
- 2-oxoglutarate decarboxylation to succinyl-CoA: 13, 6
- (S)-lactate fermentation to propanoate, acetate and hydrogen: 13, 11
- PEPTIDOGLYCANSYN-PWY2: 13, 8
- pentose phosphate pathway (non-oxidative branch): 13, 1
- methylerythritol phosphate pathway I: 13, 5
- PWY-8427: 13, 3
- petroselinate biosynthesis: 13, 5
- Entner-Doudoroff pathway II (non-phosphorylative): 12, 4
- Entner-Doudoroff pathway III (semi-phosphorylative): 12, 6
- C4 photosynthetic carbon assimilation cycle, NAD-ME type: 12, 6
- L-lysine biosynthesis V: 12, 3
- pyruvate fermentation to propanoate I: 12, 9
- incomplete reductive TCA cycle: 12, 7
- glycogen degradation II: 12, 3
- starch degradation V: 12, 3
- methylerythritol phosphate pathway II: 12, 5
- guanine and guanosine salvage II: 12, 1
- guanosine nucleotides degradation II: 12, 1
- guanosine nucleotides degradation I: 12, 1
- fatty acid biosynthesis initiation I: 12, 4
- C4 photosynthetic carbon assimilation cycle, PEPCK type: 11, 5
- coenzyme B biosynthesis: 11, 1
- D-galactose degradation I (Leloir pathway): 11, 3
- UMP biosynthesis I: 11, 6
- starch biosynthesis: 11, 3
- pentose phosphate pathway (partial): 11, 1
- L-histidine biosynthesis: 11, 7
- ethylmalonyl-CoA pathway: 11, 3
- pyrimidine deoxyribonucleotides de novo biosynthesis IV: 10, 8
- pyrimidine deoxyribonucleotides biosynthesis from CTP: 10, 8
- glycine biosynthesis II: 10, 6
- glycine cleavage: 10, 6
- pyridoxal 5'-phosphate biosynthesis I: 10, 5
- L-arginine degradation X (arginine monooxygenase pathway): 10, 2
- indole-3-acetate biosynthesis II: 10, 3
- L-phenylalanine degradation VI (Stickland reaction): 10, 3
- tropane alkaloids biosynthesis: 10, 3
- L-cysteine biosynthesis III (from L-homocysteine): 10, 3
- sucrose degradation V (sucrose alpha-glucosidase): 10, 3
- tetrahydrofolate biosynthesis: 10, 3
- dTMP de novo biosynthesis (mitochondrial): 10, 3
- L-leucine biosynthesis: 10, 6
- 4-oxopentanoate degradation: 10, 1
- pyruvate decarboxylation to acetyl CoA: 9, 7
- NAD de novo biosynthesis I (from aspartate): 9, 4
- L-glutamate degradation V (via hydroxyglutarate): 9, 3
- L-glutamate degradation XI (reductive Stickland reaction): 9, 3
- L-arginine biosynthesis II (acetyl cycle): 9, 8
- glyoxylate cycle: 9, 3
- formaldehyde assimilation I (serine pathway): 9, 8
- PWY-8086-GS: 9, 10
- UDP-N-acetylmuramoyl-pentapeptide biosynthesis II (lysine-containing): 9, 6
- UDP-N-acetylmuramoyl-pentapeptide biosynthesis I (meso-diaminopimelate containing): 9, 6
- 4-hydroxybenzoate biosynthesis I (eukaryotes): 9, 3
- L-tyrosine degradation V (Stickland reaction): 9, 3
- L-tryptophan degradation IV (via indole-3-lactate): 9, 3
- PWY-8017-2: 9, 3
- sucrose degradation II (sucrose synthase): 9, 2
- sucrose degradation IV (sucrose phosphorylase): 9, 2
- polyhydroxybutanoate biosynthesis: 9, 1
- (R)- and (S)-3-hydroxybutanoate biosynthesis (engineered): 9, 1
- PWY-8425: 9, 1
- di-trans,poly-cis-undecaprenyl phosphate biosynthesis: 9, 2
- PWY66-429: 9, 4
- pyruvate fermentation to (R)-acetoin I: 8, 2
- chitin degradation II (Vibrio): 8, 7
- chitin degradation III (Serratia): 8, 7
- peptidoglycan recycling II: 8, 7
- pyridine nucleotide cycling (plants): 8, 3
- purine nucleobases degradation II (anaerobic): 8, 3
- indole-3-acetate biosynthesis III (bacteria): 8, 1
- indole-3-acetate biosynthesis IV (bacteria): 8, 1
- acrylonitrile degradation I: 8, 1
- L-aspartate degradation II: 8, 3
- UMP biosynthesis II: 8, 6
- UDP-N-acetylmuramoyl-pentapeptide biosynthesis III (meso-diaminopimelate containing): 8, 5
- TRPSYN-PWY2: 8, 5
- hydrogen sulfide biosynthesis II (mammalian): 8, 3
- folate transformations I: 8, 5
- starch degradation III: 8, 2
- 3-methylbutanol biosynthesis (engineered): 8, 7
- starch degradation II: 8, 2
- succinate to cytochrome bd oxidase electron transfer: 8, 5
- pyruvate fermentation to (R)-acetoin II: 7, 2
- pyruvate fermentation to (S)-acetoin: 7, 2
- NAD salvage pathway II (PNC IV cycle): 7, 3
- 2-oxoisovalerate decarboxylation to isobutanoyl-CoA: 7, 6
- L-arginine biosynthesis III (via N-acetyl-L-citrulline): 7, 8
- NAD/NADP-NADH/NADPH cytosolic interconversion (yeast): 7, 1
- D-galactose detoxification: 7, 3
- L-aspartate degradation I: 7, 2
- L-aspartate biosynthesis: 7, 2
- L-glutamate degradation II: 7, 2
- sulfolactate degradation III: 7, 2
- (R)-cysteate degradation: 7, 2
- coenzyme M biosynthesis II: 7, 2
- UDP-N-acetyl-D-galactosamine biosynthesis II: 7, 3
- L-lysine biosynthesis I: 7, 6
- L-lysine biosynthesis III: 7, 6
- L-lysine biosynthesis VI: 7, 6
- UMP biosynthesis III: 7, 5
- L-tryptophan biosynthesis: 7, 5
- glucosinolate biosynthesis from homomethionine: 7, 2
- glucosinolate biosynthesis from phenylalanine: 7, 2
- glutathione-mediated detoxification I: 7, 2
- glucosinolate biosynthesis from tryptophan: 7, 2
- glutathione-mediated detoxification II: 7, 2
- glucosinolate biosynthesis from tyrosine: 7, 2
- felinine and 3-methyl-3-sulfanylbutan-1-ol biosynthesis: 7, 2
- S-(6-hydroxy-4-methylhexan-4-yl)-L-cysteinylglycine degradation: 7, 2
- glucosinolate biosynthesis from dihomomethionine: 7, 2
- glucosinolate biosynthesis from trihomomethionine: 7, 2
- glucosinolate biosynthesis from tetrahomomethionine: 7, 2
- glucosinolate biosynthesis from pentahomomethionine: 7, 2
- glucosinolate biosynthesis from hexahomomethionine: 7, 2
- glucosylglycerol biosynthesis: 7, 2
- folate polyglutamylation: 7, 3
- dTDP-L-rhamnose biosynthesis: 7, 3
- glycogen biosynthesis I (from ADP-D-Glucose): 7, 2
- glycogen biosynthesis III (from alpha-maltose 1-phosphate): 7, 2
- L-leucine degradation I: 7, 3
- phosphopantothenate biosynthesis I: 7, 4
- D-arabinose degradation I: 7, 4
- tetrapyrrole biosynthesis I (from glutamate): 6, 5
- EXC-STARCH-N27: 6, 6
- NAD salvage pathway I (PNC VI cycle): 6, 2
- NAD de novo biosynthesis IV (anaerobic): 6, 3
- NAD de novo biosynthesis III: 6, 3
- glycine betaine degradation I: 6, 3
- 4-aminobutanoate degradation V: 6, 2
- L-arginine degradation I (arginase pathway): 6, 1
- L-proline degradation I: 6, 1
- ethylene biosynthesis II (microbes): 6, 1
- L-citrulline biosynthesis: 6, 3
- 6-hydroxymethyl-dihydropterin diphosphate biosynthesis I: 6, 1
- L-lysine biosynthesis II: 6, 5
- L-cysteine biosynthesis I: 6, 4
- seleno-amino acid detoxification and volatilization I: 6, 4
- L-phenylalanine biosynthesis I: 6, 3
- rosmarinic acid biosynthesis I: 6, 3
- L-phenylalanine degradation III: 6, 5
- 3-hydroxypropanoate cycle: 6, 3
- 3-hydroxypropanoate/4-hydroxybutanate cycle: 6, 3
- inosine-5'-phosphate biosynthesis I: 6, 4
- IMPSYN-HIGH-HCO3: 6, 4
- L-isoleucine degradation I: 6, 2
- L-valine degradation I: 6, 2
- lactose degradation III: 6, 2
- LNT-DEGRADATION: 6, 2
- succinate fermentation to butanoate: 6, 2
- N-acetylneuraminate and N-acetylmannosamine degradation II: 6, 2
- lipid IVA biosynthesis: 6, 5
- lipid IVA biosynthesis (Vibrio cholerae serogroup O1 El Tor): 6, 5
- lipid IVA biosynthesis (P. putida): 6, 5
- lipid IVA biosynthesis (P. gingivalis): 6, 5
- lipid IVA biosynthesis (generic): 6, 5
- lipid IVA biosynthesis (H. pylori): 6, 5
- acyl-[acyl-carrier protein] thioesterase pathway: 6, 2
- palmitoleate biosynthesis II (plants and bacteria): 6, 2
- mycobacterial sulfolipid biosynthesis: 6, 2
- succinate to cytochrome bo oxidase electron transfer: 6, 3
- NADH to fumarate electron transfer: 6, 3
- hydrogen to fumarate electron transfer: 6, 3
- glycerol-3-phosphate to fumarate electron transfer: 6, 3
- succinate to chytochrome c oxidase via cytochrome c6: 6, 3
- succinate to cytochrome c oxidase via plastocyanin: 6, 3
- succinate to plastoquinol oxidase: 6, 3
- aerobic respiration I (cytochrome c): 6, 3
- aerobic respiration III (alternative oxidase pathway): 6, 3
- aerobic respiration II (cytochrome c) (yeast): 6, 3
- butanol and isobutanol biosynthesis (engineered): 5, 5
- NAD biosynthesis from 2-amino-3-carboxymuconate semialdehyde: 5, 2
- UTP and CTP de novo biosynthesis: 5, 2
- L-threonine degradation V: 5, 2
- glycine betaine degradation III: 5, 2
- ammonia assimilation cycle III: 5, 3
- L-asparagine biosynthesis III (tRNA-dependent): 5, 4
- pyridoxal 5'-phosphate salvage I: 5, 1
- pyridoxal 5'-phosphate salvage II (plants): 5, 1
- 4-amino-2-methyl-5-diphosphomethylpyrimidine biosynthesis II: 5, 1
- nicotine biosynthesis: 5, 3
- tetrahydromonapterin biosynthesis: 5, 1
- erythro-tetrahydrobiopterin biosynthesis I: 5, 1
- preQ0 biosynthesis: 5, 1
- threo-tetrahydrobiopterin biosynthesis: 5, 1
- drosopterin and aurodrosopterin biosynthesis: 5, 1
- 6-hydroxymethyl-dihydropterin diphosphate biosynthesis IV (Plasmodium): 5, 1
- flavin biosynthesis I (bacteria and plants): 5, 2
- L-arginine biosynthesis IV (archaebacteria): 5, 5
- ARGSYN-SUCC-PWY: 5, 6
- luteolin triglucuronide degradation: 5, 3
- L-phenylalanine degradation II (anaerobic): 5, 3
- L-phenylalanine biosynthesis II: 5, 3
- L-phenylalanine biosynthesis III (cytosolic, plants): 5, 3
- photorespiration II: 5, 4
- pyruvate fermentation to butanol I: 5, 3
- ethylene glycol biosynthesis (engineered): 5, 4
- GDP-mannose biosynthesis: 5, 2
- sucrose degradation III (sucrose invertase): 5, 2
- PWY-8359: 5, 3
- uracil degradation I (reductive): 5, 1
- thymine degradation: 5, 1
- glucose and glucose-1-phosphate degradation: 5, 1
- trehalose degradation V: 5, 1
- GDP-glucose biosynthesis: 5, 1
- streptomycin biosynthesis: 5, 1
- UDP-alpha-D-glucose biosynthesis I: 5, 1
- CDP-6-deoxy-D-gulose biosynthesis: 5, 1
- diethylphosphate degradation: 5, 0
- NAD phosphorylation and dephosphorylation: 5, 0
- inosine-5'-phosphate biosynthesis II: 5, 3
- inosine-5'-phosphate biosynthesis III: 5, 4
- guanosine ribonucleotides de novo biosynthesis: 5, 2
- gallate degradation III (anaerobic): 5, 1
- PHLOROGLUCINOL-DEG-PWY: 5, 1
- L-threonine degradation III (to methylglyoxal): 5, 3
- lipid IVA biosynthesis (2,3-diamino-2,3-dideoxy-D-glucopyranose-containing): 5, 4
- ADP-L-glycero-beta-D-manno-heptose biosynthesis: 5, 3
- thiazole component of thiamine diphosphate biosynthesis I: 5, 5
- THIAZOLE-SYN-GS1: 5, 5
- adenosine deoxyribonucleotides de novo biosynthesis II: 5, 1
- guanosine deoxyribonucleotides de novo biosynthesis II: 5, 1
- guanosine deoxyribonucleotides de novo biosynthesis I: 5, 1
- adenosine deoxyribonucleotides de novo biosynthesis: 5, 1
- mycobactin biosynthesis: 5, 4
- peptidoglycan maturation (meso-diaminopimelate containing): 5, 1
- ethanol degradation IV: 4, 1
- PWY2: 4, 1
- NAD salvage pathway V (PNC V cycle): 4, 1
- urea cycle: 4, 4
- S-adenosyl-L-methionine cycle II: 4, 3
- S-adenosyl-L-methionine salvage I: 4, 3
- PWY-6151-GS: 4, 3
- ammonia assimilation cycle II: 4, 3
- flavin biosynthesis III (fungi): 4, 2
- toxoflavin biosynthesis: 4, 2
- itaconate degradation: 4, 2
- L-homoserine biosynthesis: 4, 3
- THRBIOSYN-GS: 4, 3
- L-cysteine biosynthesis VII (from S-sulfo-L-cysteine): 4, 1
- seleno-amino acid detoxification and volatilization III: 4, 2
- L-methionine degradation II: 4, 2
- dimethyl sulfide biosynthesis from methionine: 4, 2
- L-tyrosine degradation III: 4, 4
- photorespiration: 4, 2
- photorespiration III: 4, 2
- traumatin and (Z)-3-hexen-1-yl acetate biosynthesis: 4, 3
- erythritol biosynthesis I: 4, 3
- erythritol biosynthesis II: 4, 3
- N-acetylglucosamine degradation I: 4, 2
- chitin derivatives degradation: 4, 2
- D-sorbitol biosynthesis I: 4, 1
- 1,5-anhydrofructose degradation: 4, 1
- sucrose biosynthesis III: 4, 1
- UDP-N-acetyl-D-galactosamine biosynthesis III: 4, 1
- formaldehyde oxidation I: 4, 1
- UDP-N-acetyl-D-glucosamine biosynthesis II: 4, 1
- UDP-N-acetyl-D-glucosamine biosynthesis I: 4, 1
- propanoyl CoA degradation I: 4, 3
- GDP-L-fucose biosynthesis I (from GDP-D-mannose): 4, 2
- reductive glycine pathway of autotrophic CO2 fixation: 4, 2
- L-valine degradation II: 4, 3
- L-leucine degradation III: 4, 3
- L-isoleucine degradation II: 4, 3
- sedoheptulose bisphosphate bypass: 4, 1
- L-alanine biosynthesis I: 4, 2
- all-trans-farnesol biosynthesis: 4, 1
- bisabolene biosynthesis (engineered): 4, 1
- phosphopantothenate biosynthesis III (archaebacteria): 4, 3
- rosmarinic acid biosynthesis II: 4, 1
- methylglyoxal degradation V: 4, 1
- CMP-3-deoxy-D-manno-octulosonate biosynthesis: 4, 3
- tetrahydrofolate biosynthesis II: 4, 2
- thiazole component of thiamine diphosphate biosynthesis II: 4, 4
- heptadecane biosynthesis: 4, 1
- alkane biosynthesis I: 4, 1
- beta-D-glucuronide and D-glucuronate degradation: 4, 2
- iso-bile acids biosynthesis I: 4, 1
- bile acids 3-O-epimerization: 4, 1
- superoxide radicals degradation: 3, 1
- methanol oxidation to formaldehyde IV: 3, 1
- tetrapyrrole biosynthesis II (from glycine): 3, 2
- UTP and CTP dephosphorylation II: 3, 6
- UTP and CTP dephosphorylation I: 3, 6
- ATP biosynthesis: 3, 5
- arsenate detoxification I: 3, 10
- C4 photosynthetic carbon assimilation cycle, NADP-ME type: 3, 3
- pyruvate fermentation to ethanol I: 3, 3
- reductive monocarboxylic acid cycle: 3, 1
- PWY-8443: 3, 2
- L-serine degradation: 3, 1
- tetracenomycin C biosynthesis: 3, 3
- curacin A biosynthesis: 3, 3
- L-alanine degradation II (to D-lactate): 3, 2
- L-glutamine biosynthesis I: 3, 2
- L-aspartate degradation II (aerobic): 3, 2
- L-aspartate degradation III (anaerobic): 3, 2
- glutaminyl-tRNAgln biosynthesis via transamidation: 3, 2
- L-ornithine biosynthesis I: 3, 3
- L-glutamate degradation IX (via 4-aminobutanoate): 3, 1
- mycolyl-arabinogalactan-peptidoglycan complex biosynthesis: 3, 1
- UDP-alpha-D-galactose biosynthesis: 3, 1
- L-threonine degradation II: 3, 3
- ectoine biosynthesis: 3, 3
- norspermidine biosynthesis: 3, 3
- dipicolinate biosynthesis: 3, 3
- L-arginine degradation IV (arginine decarboxylase/agmatine deiminase pathway): 3, 3
- putrescine biosynthesis II: 3, 3
- L-homocysteine biosynthesis: 3, 3
- S-methyl-5-thio-alpha-D-ribose 1-phosphate degradation II: 3, 3